One subsystem of iCBI665 (maranasgroup/iCTH669), a genome-scale metabolic model of an organism or community that the file does not name: 64 reactions and 80 genes.
The model file names no subsystems; reactions are grouped by the subsystem or pathway that their identifiers have in BiGG, VMH, KEGG or MetaCyc, so a group may be only a fragment of its pathway.

1. Porphobilinogen synthase, EC 4.2.1.24
   2 5 Aminolevulinate -> 2 H2O + H plus + Porphobilinogen  (cytosol_0)
   Genes: CLO1313_RS00595_CDS_1

2. Aspartate 1-decarboxylase, EC 4.1.1.11, 4.1.1.15
   L Aspartate + H plus -> beta Alanine + CO2  (cytosol_0)
   Genes: CLO1313_RS06685_CDS_1

3. Pantothenate synthase, EC 6.3.2.1
   beta Alanine + ATP + Pantoate -> AMP + 2 H plus + PAN + PPi  (cytosol_0)
   Genes: CLO1313_RS06680_CDS_1

4. Dihydrofolate reductase, EC 1.5.1.3
   Dihydrofolate + H plus + NADPH -> NADP + Tetrahydrofolate  (cytosol_0)
   Genes: CLO1313_RS05255_CDS_1 or CLO1313_RS09110_CDS_1

5. Sirohydrochlorin ferrochelatase, EC 4.99.1.4
   2 H plus + Siroheme <-> Fe2 plus + Sirochlorin  (cytosol_0)
   Genes: CLO1313_RS00580_CDS_1

6. 8-amino-7-oxononanoate synthase, EC 2.3.1.47
   L Alanine + H plus + Pimeloyl CoA <-> 8 Amino 7 oxononanoate + CO2 + CoA  (cytosol_0)
   Genes: CLO1313_RS11210_CDS_1

7. Adenosylmethionine-8-amino-7-oxononanoate transaminase, EC 2.6.1.62
   8 Amino 7 oxononanoate + S Adenosyl L methionine <-> S Adenosyl 4 methylthio 2 oxobutanoate + 7 8 Diaminononanoate  (cytosol_0)
   Genes: CLO1313_RS11195_CDS_1

8. Dethiobiotin synthase, EC 6.3.3.3
   ATP + CO2 + 7 8 Diaminononanoate -> ADP + Dethiobiotin + 3 H plus + Phosphate  (cytosol_0)
   Genes: CLO1313_RS11215_CDS_1

9. Phosphopantothenoylcysteine decarboxylase, EC 4.1.1.36
   R 4 Phosphopantothenoyl L cysteine + H plus -> CO2 + Phosphopantetheine  (cytosol_0)
   Genes: CLO1313_RS04825_CDS_1

10. Nicotinate-nucleotide diphosphorylase (carboxylating), EC 2.4.2.19
   H plus + PRPP + Quinolinate -> CO2 + Nicotinate ribonucleotide + PPi  (cytosol_0)
   Genes: CLO1313_RS15330_CDS_1

11. Nicotinate-nucleotide dimethylbenzimidazole phosphoribosyltransferase, EC 2.4.2.21
   Dimethylbenzimidazole + Nicotinate ribonucleotide -> alpha Ribazole 5 phosphate + H plus + Niacin  (cytosol_0)
   Genes: CLO1313_RS04910_CDS_1

12. Alpha-ribazole 5-phosphate phosphatase, EC 3.1.3.73
   alpha Ribazole 5 phosphate + H2O -> Phosphate + alpha Ribazole  (cytosol_0)
   Genes: CLO1313_RS07660_CDS_1 or CLO1313_RS06455_CDS_1 or CLO1313_RS03645_CDS_1 or CLO1313_RS00415_CDS_1

13. Adenosylcobalamin 5'-phosphate synthase, EC 2.7.8.26
   Adenosylcobinamide GDP + alpha Ribazole -> Calomide + GMP + H plus  (cytosol_0)
   Genes: CLO1313_RS03640_CDS_1

14. 5-amino-6-(5-phosphoribosylamino)uracil reductase, EC 1.1.1.193
   5 Amino 6 5 phosphoribosylaminouracil + H plus + NADPH -> 5 Amino 6 5 phosphoribitylaminouracil + NADP  (cytosol_0)
   Genes: CLO1313_RS10785_CDS_1

15. Diaminohydroxyphosphoribosylaminopryrimidine deaminase (25drapp), EC 3.5.4.26
   2 5 Diamino 6 5 phosphoribosylamino 4 pyrimidineone + H2O + H plus -> 5 Amino 6 5 phosphoribosylaminouracil + NH3  (cytosol_0)
   Genes: CLO1313_RS10785_CDS_1

16. Glutamyl-tRNA reductase, EC 1.2.1.70
   L Glutamyl tRNA Glu + H plus + NADPH -> L Glutamate1 semialdehyde + NADP + tRNA Glu  (cytosol_0)
   Genes: CLO1313_RS00575_CDS_1

17. Glutamate-1-semialdehyde aminotransferase, EC 5.4.3.8
   5 Aminolevulinate <-> L Glutamate1 semialdehyde  (cytosol_0)
   Genes: CLO1313_RS00600_CDS_1

18. Glutamyl-tRNA synthetase, EC 6.1.1.17, 6.1.1.24
   ATP + L Glutamate + tRNA Glu -> AMP + L Glutamyl tRNA Glu + H plus + PPi  (cytosol_0)
   Genes: CLO1313_RS07965_CDS_1

19. Adenosyl cobinamide phosphate guanyltransferase, EC 2.7.7.62, 2.7.1.156
   Adenosyl cobinamide phosphate + GTP <-> Adenosylcobinamide GDP + H plus + PPi  (cytosol_0)
   Genes: CLO1313_RS03635_CDS_1

20. 1-deoxy-D-xylulose 5-phosphate synthase, EC 2.2.1.7
   Glyceraldehyde3 phosphate + H plus + Pyruvate -> CO2 + 1 deoxy D xylulose5 phosphate  (cytosol_0)
   Genes: CLO1313_RS07055_CDS_1

21. Cobinamide adenyltransferase, EC 2.5.1.17
   ATP + Cobinamide + H plus -> Adenosyl cobinamide + Triphosphate  (cytosol_0)
   Genes: CLO1313_RS06355_CDS_1

22. Adenosyl cobinamide kinase, EC 2.7.1.156
   Adenosyl cobinamide + ATP -> Adenosyl cobinamide phosphate + ADP + H plus  (cytosol_0)
   Genes: CLO1313_RS03635_CDS_1

23. 1-hydroxy-2-methyl-2-(E)-butenyl 4-diphosphate reductase (ipdp), EC 1.17.1.2
   1 Hydroxy 2 methyl 2 butenyl 4 diphosphate + H plus + NADH -> H2O + Isopentenyldiphosphate + NAD  (cytosol_0)
   Genes: CLO1313_RS15600_CDS_1

24. Dimethylallyltranstransferase, EC 2.5.1.1
   DMAPP + Isopentenyldiphosphate -> Geranylgeranyl diphosphate + H plus + PPi  (cytosol_0)
   Genes: CLO1313_RS07040_CDS_1

25. 1-hydroxy-2-methyl-2-(E)-butenyl 4-diphosphate reductase (dmpp), EC 1.17.1.2
   1 Hydroxy 2 methyl 2 butenyl 4 diphosphate + H plus + NADH -> DMAPP + H2O + NAD  (cytosol_0)
   Genes: CLO1313_RS15600_CDS_1

26. 2-dehydropantoate 2-reductase, EC 1.1.1.169
   2 Dehydropantoate + H plus + NADPH -> NADP + Pantoate  (cytosol_0)
   Genes: Unknown

27. Undecaprenyl diphosphate synthase, EC 2.5.1.31
   Farnesyldiphosphate + 8 Isopentenyldiphosphate -> 8 H plus + 8 PPi + Bactoprenyl diphosphate  (cytosol_0)
   Genes: CLO1313_RS06175_CDS_1

28. Octaprenyl pyrophosphate synthase, EC 2.5.1.90
   Farnesyldiphosphate + 5 Isopentenyldiphosphate -> 5 H plus + Farnesylfarnesylgeraniol + 5 PPi  (cytosol_0)
   Genes: CLO1313_RS08450_CDS_1

29. 1,4-dihydroxy-2-naphthoate octaprenyltransferase, EC 2.5.1.74
   1 4 Dihydroxy 2 naphthoate + Farnesylfarnesylgeraniol -> 2dmmq7 + CO2 + H plus + PPi  (cytosol_0)
   Genes: CLO1313_RS03015_CDS_1

30. Nicotinic acid mononucleotide pyrophosphorylase, EC 2.4.2.11, 6.3.4.21
   ATP + H2O + Niacin + PRPP -> ADP + H plus + Nicotinate ribonucleotide + Phosphate + PPi  (cytosol_0)
   Genes: CLO1313_RS05505_CDS_1

31. Pantothenate kinase, EC 2.7.1.33
   ATP + PAN -> 4 phosphopantothenate + ADP + H plus  (cytosol_0)
   Genes: CLO1313_RS00905_CDS_1

32. Phosphopantothenate-cysteine ligase, EC 6.3.2.5
   4 phosphopantothenate + CTP + L Cysteine -> R 4 Phosphopantothenoyl L cysteine + CMP + 2 H plus + PPi  (cytosol_0)
   Genes: CLO1313_RS04825_CDS_1

33. Hydroxymethylbilane synthase, EC 2.5.1.61
   H2O + 4 Porphobilinogen -> Hydroxymethylbilane + 4 NH3  (cytosol_0)
   Genes: CLO1313_RS00585_CDS_1

34. NAD kinase, EC 2.7.1.22
   ATP + NAD -> ADP + H plus + NADP  (cytosol_0)
   Genes: CLO1313_RS07110_CDS_1

35. Dephospho-CoA kinase, EC 2.7.1.24
   ATP + Dephospho CoA -> ADP + CoA + H plus  (cytosol_0)
   Genes: CLO1313_RS06770_CDS_1

36. GTP cyclohydrolase II (25drapp), EC 3.5.4.25
   GTP + 3 H2O -> 2 5 Diamino 6 5 phosphoribosylamino 4 pyrimidineone + Formate + 3 H plus + PPi  (cytosol_0)
   Genes: CLO1313_RS10775_CDS_1

37. GTP diphosphokinase, EC 2.7.6.5
   ATP + GTP -> AMP + Guanosine 5 triphosphate 3 diphosphate + H plus  (cytosol_0)
   Genes: CLO1313_RS04655_CDS_1

38. Guanosine-5'-triphosphate,3'-diphosphate diphosphatase, EC 3.6.1.11, 3.6.1.40
   Guanosine 5 triphosphate 3 diphosphate + H2O -> H plus + Phosphate + Guanosine 3 5 bisdiphosphate  (cytosol_0)
   Genes: CLO1313_RS00855_CDS_1

39. Guanosine-3',5'-bis(diphosphate) 3'-diphosphatase, EC 3.1.7.2
   H2O + Guanosine 3 5 bisdiphosphate -> GDP + H plus + PPi  (cytosol_0)
   Genes: CLO1313_RS04655_CDS_1

40. Thiamin pyrophosphatase, EC 3.6.1.15
   H2O + TPP -> 2 H plus + Phosphate + Thiamine phosphate  (cytosol_0)
   Genes: CLO1313_RS10355_CDS_1

41. 3-methyl-2-oxobutanoate hydroxymethyltransferase, EC 2.1.2.11
   3 Methyl 2 oxobutanoate + H2O + 5 10 Methylenetetrahydrofolate -> 2 Dehydropantoate + Tetrahydrofolate  (cytosol_0)
   Genes: CLO1313_RS06675_CDS_1

42. Acyl-carrier protein synthase, EC 2.7.8.7, 2.7.8.-
   apo ACP + CoA -> ACP + H plus + Adenosine 3 5 bisphosphate  (cytosol_0)
   Genes: CLO1313_RS07510_CDS_1

43. 4-amino-4-deoxychorismate synthase, EC 2.6.1.85
   Chorismate + L Glutamine -> ADC + L Glutamate  (cytosol_0)
   Genes: CLO1313_RS06815_CDS_1 or CLO1313_RS06820_CDS_1 or CLO1313_RS10310_CDS_1

44. 4-aminobenzoate synthase, EC 4.1.3.38
   ADC -> ABEE + H plus + Pyruvate  (cytosol_0)
   Genes: Unknown

45. Dihydropteroate synthase, EC 2.5.1.15
   ABEE + 2 Amino 4 hydroxy 6 hydroxymethyl 7 8 dihydropteridinediphosphate -> Dihydropteroate + H plus + PPi  (cytosol_0)
   Genes: CLO1313_RS00870_CDS_1

46. Dihydrofolate synthase, EC 6.3.2.12, 6.3.2.17
   ATP + Dihydropteroate + L Glutamate -> ADP + Dihydrofolate + H plus + Phosphate  (cytosol_0)
   Genes: CLO1313_RS04435_CDS_1

47. O-Phospho-4-hydroxy-L-threonine:2-oxoglutarate aminotransferase, EC 2.6.1.52
   2 Oxoglutarate + 4 Phosphonooxy threonine <-> L Glutamate + 2 Oxo 3 hydroxy 4 phosphobutanoate  (cytosol_0)
   Genes: CLO1313_RS09770_CDS_1

48. Uroporphyrinogen methyltransferase, EC 2.1.1.107
   2 S Adenosyl L methionine + UroporphyrinogenIII -> 2 S Adenosyl homocysteine + H plus + Dihydrosirohydrochlorin C42H40N4O16  (cytosol_0)
   Genes: CLO1313_RS00590_CDS_1

49. Sirohydrochlorin dehydrogenase (NAD), EC 1.3.1.76
   NAD + Dihydrosirohydrochlorin C42H40N4O16 -> 2 H plus + NADH + Sirochlorin  (cytosol_0)
   Genes: CLO1313_RS00580_CDS_1

50. Dihydroneopterin aldolase reversible, EC 4.1.2.25
   Dihydroneopterin -> 6 hydroxymethyl dihydropterin + Glycolaldehyde  (cytosol_0)
   Genes: CLO1313_RS00875_CDS_1

51. Quinolinate synthase, EC 2.5.1.72
   Glycerone phosphate + Iminoaspartate -> 2 H2O + H plus + Phosphate + Quinolinate  (cytosol_0)
   Genes: CLO1313_RS15340_CDS_1

52. 4-Hydroxy-L-threonine synthase, EC 4.2.3.1
   H2O + 4 Phosphonooxy threonine -> 4 Hydroxy L threonine + Phosphate  (cytosol_0)
   Genes: CLO1313_RS04450_CDS_1

53. 4-(cytidine 5'-diphospho)-2-C-methyl-D-erythritol kinase, EC 2.7.1.148
   4 cytidine5 diphospho 2 C methyl D erythritol + ATP -> 2 phospho 4 cytidine5 diphospho 2 C methyl D erythritol + ADP + H plus  (cytosol_0)
   Genes: CLO1313_RS00180_CDS_1

54. Oxygen Independent coproporphyrinogen-III oxidase, EC 1.3.99.22
   2 S Adenosyl L methionine + CoproporphyrinogenIII -> 2 CO2 + 2 5 Deoxyadenosine + 2 L Methionine + ProtoporphyrinogenIX  (cytosol_0)
   Genes: CLO1313_RS04760_CDS_1 or CLO1313_RS04670_CDS_1 or CLO1313_RS00715_CDS_1 or CLO1313_RS00720_CDS_1 or CLO1313_RS00725_CDS_1 or CLO1313_RS00740_CDS_1 or CLO1313_RS00790_CDS_1 or CLO1313_RS03205_CDS_1 or CLO1313_RS03390_CDS_1 or CLO1313_RS03805_CDS_1 or CLO1313_RS04845_CDS_1 or CLO1313_RS05555_CDS_1 or CLO1313_RS05685_CDS_1 or CLO1313_RS06535_CDS_1 or CLO1313_RS06655_CDS_1 or CLO1313_RS08610_CDS_1 or CLO1313_RS09175_CDS_1 or CLO1313_RS10105_CDS_1 or CLO1313_RS10520_CDS_1 or CLO1313_RS11845_CDS_1 or CLO1313_RS12830_CDS_1

55. 3,4-Dihydroxy-2-butanone-4-phosphate synthase, EC 4.1.99.12
   D Ribulose5 phosphate -> 3 4 dihydroxy 2 butanone4 phosphate + Formate + H plus  (cytosol_0)
   Genes: CLO1313_RS10775_CDS_1

56. Erythrose 4-phosphate dehydrogenase, EC 1.2.1.72
   D Erythrose4 phosphate + H2O + NAD -> 4 Phosphoerythronate + 2 H plus + NADH  (cytosol_0)
   Genes: Unknown

57. Erythronate 4-phosphate (4per) dehydrogenase, EC 1.1.1.290
   4 Phosphoerythronate + NAD -> H plus + NADH + 2 Oxo 3 hydroxy 4 phosphobutanoate  (cytosol_0)
   Genes: Unknown

58. Riboflavin synthase, EC 2.5.1.9
   2 6 7 Dimethyl 8 1 D ribityllumazine -> 4 1 D Ribitylamino 5 aminouracil + Riboflavin  (cytosol_0)
   Genes: CLO1313_RS10780_CDS_1

59. Riboflavin kinase, EC 2.7.1.26
   ATP + Riboflavin -> ADP + FMN + H plus  (cytosol_0)
   Genes: CLO1313_RS06245_CDS_1 or CLO1313_RS06260_CDS_1

60. FMN adenylyltransferase, EC 2.7.7.2
   ATP + FMN -> FAD + PPi  (cytosol_0)
   Genes: CLO1313_RS06245_CDS_1

61. GTP cyclohydrolase I, EC 3.5.4.16
   GTP + H2O -> 7 8 Dihydroneopterin 3 triphosphate + Formate + H plus  (cytosol_0)
   Genes: CLO1313_RS14615_CDS_1

62. Nicotinamide-nucleotide adenylyltransferase, EC 2.7.7.1, 2.7.7.18
   ATP + Nicotinamide ribonucleotide -> NAD + PPi  (cytosol_0)
   Genes: CLO1313_RS05180_CDS_1

63. Nmn hydrolysis, EC 3.1.3.5
   H2O + Nicotinamide ribonucleotide -> Phosphate + N Ribosylnicotinamide  (cytosol_0)
   Genes: CLO1313_RS15375_CDS_1

64. Ribosylnicotinamide kinase, EC 2.7.1.22
   ATP + N Ribosylnicotinamide -> ADP + H plus + Nicotinamide ribonucleotide  (cytosol_0)
   Genes: CLO1313_RS01855_CDS_1

Genes: CLO1313_RS00595_CDS_1, CLO1313_RS00585_CDS_1, CLO1313_RS07110_CDS_1, CLO1313_RS06770_CDS_1, CLO1313_RS05180_CDS_1, CLO1313_RS06245_CDS_1, CLO1313_RS04655_CDS_1, CLO1313_RS10775_CDS_1, CLO1313_RS06685_CDS_1, CLO1313_RS06260_CDS_1, CLO1313_RS10355_CDS_1, CLO1313_RS05255_CDS_1, CLO1313_RS09110_CDS_1, CLO1313_RS06675_CDS_1, CLO1313_RS07510_CDS_1, CLO1313_RS07040_CDS_1, CLO1313_RS06815_CDS_1, CLO1313_RS06820_CDS_1, CLO1313_RS10310_CDS_1, CLO1313_RS05505_CDS_1, CLO1313_RS04435_CDS_1, CLO1313_RS00600_CDS_1, CLO1313_RS15375_CDS_1, CLO1313_RS01855_CDS_1, CLO1313_RS06680_CDS_1, CLO1313_RS00580_CDS_1, CLO1313_RS00905_CDS_1, CLO1313_RS00870_CDS_1, CLO1313_RS11215_CDS_1, CLO1313_RS00590_CDS_1, CLO1313_RS11210_CDS_1, CLO1313_RS11195_CDS_1, CLO1313_RS04825_CDS_1, CLO1313_RS15330_CDS_1, CLO1313_RS00855_CDS_1, CLO1313_RS10785_CDS_1, CLO1313_RS00875_CDS_1, CLO1313_RS00575_CDS_1, CLO1313_RS04910_CDS_1, CLO1313_RS15340_CDS_1, CLO1313_RS07660_CDS_1, CLO1313_RS06455_CDS_1, CLO1313_RS03645_CDS_1, CLO1313_RS00415_CDS_1, CLO1313_RS09770_CDS_1, CLO1313_RS04450_CDS_1, CLO1313_RS03635_CDS_1, CLO1313_RS03640_CDS_1, CLO1313_RS07965_CDS_1, CLO1313_RS03015_CDS_1, CLO1313_RS00180_CDS_1, CLO1313_RS07055_CDS_1, CLO1313_RS06175_CDS_1, CLO1313_RS04760_CDS_1, CLO1313_RS04670_CDS_1, CLO1313_RS00715_CDS_1, CLO1313_RS00720_CDS_1, CLO1313_RS00725_CDS_1, CLO1313_RS00740_CDS_1, CLO1313_RS00790_CDS_1, CLO1313_RS03205_CDS_1, CLO1313_RS03390_CDS_1, CLO1313_RS03805_CDS_1, CLO1313_RS04845_CDS_1, CLO1313_RS05555_CDS_1, CLO1313_RS05685_CDS_1, CLO1313_RS06535_CDS_1, CLO1313_RS06655_CDS_1, CLO1313_RS08610_CDS_1, CLO1313_RS09175_CDS_1, CLO1313_RS10105_CDS_1, CLO1313_RS10520_CDS_1, CLO1313_RS11845_CDS_1, CLO1313_RS12830_CDS_1, CLO1313_RS06355_CDS_1, CLO1313_RS15600_CDS_1, CLO1313_RS08450_CDS_1, Unknown, CLO1313_RS10780_CDS_1, CLO1313_RS14615_CDS_1

Subsystem: Cofactor and Prosthetic Group Biosynthesis